SRR9205827.asm1 (Gibbons-Lab/2021_microbiome_course_data): Membrane Lipid Metabolism
Organism: an organism or community that the file does not name
29 reactions and 14 genes.
The model file names no subsystems; reactions are grouped by the subsystem or pathway that their identifiers have in BiGG, VMH, KEGG or MetaCyc, so a group may be only a fragment of its pathway.

- 2 Acetyl-CoA ⇌ Acetoacetyl-CoA + CoA in the cytosol. Acetyl-CoA C-acetyltransferase (EC 2.3.1.9), no gene assigned.
- Acetyl-CoA + ATP + Bicarbonate → ADP + H+ + Malonyl CoA + Phosphate in the cytosol. Acetyl-CoA carboxylase (EC 6.4.1.2), encoded by k141_121_8 or k141_40_104 or k141_40_105 or k141_96_319 or (k141_121_6 and k141_121_8) or (k141_121_8 and k141_140_21) or (k141_121_8 and k141_140_40) or (k141_121_8 and k141_40_103) or (k141_140_21 and k141_40_104) or (k141_121_6 and k141_121_8 and k141_140_40).
- Acyl carrier protein + Malonyl CoA ⇌ CoA + Malonyl-[acyl-carrier protein] in the cytosol. Malonyl-CoA-ACP transacylase (EC 2.3.1.-, 2.3.1.0, 2.3.1.39, 2.3.1.85, 2.3.1.86), encoded by k141_35_149 or (k141_35_149 and k141_72_11).
- FAD + Hexanoyl-CoA (n-C6:0CoA) ⇌ FADH2 + Trans-Hex-2-enoyl-CoA in the cytosol. Acyl-CoA dehydrogenase (hexanoyl-CoA) (EC 1.3.99.3), encoded by k141_70_24.
- (S)-3-Hydroxyhexanoyl-CoA ⇌ H2O + Trans-Hex-2-enoyl-CoA in the cytosol. 3-hydroxyacyl-CoA dehydratase (3-hydroxyhexanoyl-CoA) (EC 4.2.1.17, 4.2.1.74), encoded by k141_43_39.
- FAD + Octanoyl-CoA (n-C8:0CoA) ⇌ FADH2 + Trans-Oct-2-enoyl-CoA in the cytosol. Acyl-CoA dehydrogenase (octanoyl-CoA) (EC 1.3.3.6, 1.3.8.7, 1.3.8.8, 1.3.99.-, 1.3.99.3), encoded by k141_70_24.
- (S)-3-Hydroxyoctanoyl-CoA ⇌ H2O + Trans-Oct-2-enoyl-CoA in the cytosol. 3-hydroxyacyl-CoA dehydratase (3-hydroxyoctanoyl-CoA) (EC 4.2.1.17, 4.2.1.74), encoded by k141_43_39.
- Decanoyl-CoA (n-C10:0CoA) + FAD ⇌ Trans-Dec-2-enoyl-CoA + FADH2 in the cytosol. Acyl-CoA dehydrogenase (decanoyl-CoA) (EC 1.3.99.3), encoded by k141_70_24.
- (S)-3-Hydroxydecanoyl-CoA ⇌ Trans-Dec-2-enoyl-CoA + H2O in the cytosol. 3-hydroxyacyl-CoA dehydratase (3-hydroxydecanoyl-CoA) (EC 4.2.1.17, 4.2.1.74), encoded by k141_43_39.
- Dodecanoyl-CoA (n-C12:0CoA) + FAD ⇌ Trans-Dodec-2-enoyl-CoA + FADH2 in the cytosol. Acyl-CoA dehydrogenase (dodecanoyl-CoA) (EC 1.3.3.6, 1.3.8.7, 1.3.8.8, 1.3.99.-, 1.3.99.3), encoded by k141_70_24.
- (S)-3-Hydroxydodecanoyl-CoA ⇌ Trans-Dodec-2-enoyl-CoA + H2O in the cytosol. 3-hydroxyacyl-CoA dehydratase (3-hydroxydodecanoyl-CoA) (EC 4.2.1.17, 4.2.1.74), encoded by k141_43_39.
- FAD + Tetradecanoyl-CoA (n-C14:0CoA) ⇌ FADH2 + Trans-Tetradec-2-enoyl-CoA in the cytosol. Acyl-CoA dehydrogenase (tetradecanoyl-CoA) (EC 1.3.3.6, 1.3.8.7, 1.3.8.8, 1.3.8.9, 1.3.99.-, 1.3.99.3), encoded by k141_70_24.
- Tetradecenoyl-CoA (n-C14:1CoA) ⇌ Trans-Tetradec-2-enoyl-CoA in the cytosol. 3-cis-2-trans-enoyl-CoA isomerase (EC 5.3.3.8), encoded by k141_43_39.
- (S)-3-Hydroxytetradecanoyl-CoA ⇌ H2O + Trans-Tetradec-2-enoyl-CoA in the cytosol. 3-hydroxyacyl-CoA dehydratase (3-hydroxytetradecanoyl-CoA) (EC 4.2.1.17, 4.2.1.74), encoded by k141_43_39.
- FAD + Palmitoyl-CoA (n-C16:0CoA) ⇌ FADH2 + Trans-Hexadec-2-enoyl-CoA in the cytosol. Acyl-CoA dehydrogenase (hexadecanoyl-CoA) (EC 1.3.3.6, 1.3.8.7, 1.3.8.8, 1.3.8.9, 1.3.99.-, 1.3.99.3), encoded by k141_70_24.
- Hexadecenoyl-CoA (n-C16:1CoA) ⇌ Trans-Hexadec-2-enoyl-CoA in the cytosol. 3-cis-2-trans-enoyl-CoA isomerase (EC 5.3.3.8), encoded by k141_43_39.
- (S)-3-Hydroxyhexadecanoyl-CoA ⇌ H2O + Trans-Hexadec-2-enoyl-CoA in the cytosol. 3-hydroxyacyl-CoA dehydratase (3-hydroxyhexadecanoyl-CoA) (EC 4.2.1.17, 4.2.1.74), encoded by k141_43_39.
- FAD + Stearoyl-CoA (n-C18:0CoA) ⇌ FADH2 + Trans-Octadec-2-enoyl-CoA in the cytosol. Acyl-CoA dehydrogenase (octadecanoyl-CoA), encoded by k141_70_24.
- Octadecenoyl-CoA (n-C18:1CoA) ⇌ Trans-Octadec-2-enoyl-CoA in the cytosol. 3-cis-2-trans-enoyl-CoA isomerase (EC 5.3.3.8), encoded by k141_43_39.
- (S)-3-Hydroxyoctadecanoyl-CoA ⇌ H2O + Trans-Octadec-2-enoyl-CoA in the cytosol. 3-hydroxyacyl-CoA dehydratase (3-hydroxyoctadecanoyl-CoA) (EC 4.2.1.134, 4.2.1.17), encoded by k141_43_39.
- (S)-3-Hydroxybutanoyl-CoA ⇌ Crotonoyl-CoA + H2O in the cytosol. 3-hydroxyacyl-CoA dehydratase (3-hydroxybutanoyl-CoA) (EC 4.2.1.150, 4.2.1.17, 4.2.1.55), encoded by k141_43_39.
- Crotonoyl-CoA + FADH2 → Butanoyl-CoA + FAD in the cytosol. Acyl-CoA dehydrogenase (butanoyl-CoA), encoded by k141_70_24 or k141_70_25 or k141_70_26.
- Acetyl-CoA + Butanoyl-CoA ⇌ 3-Oxohexanoyl-CoA + CoA in the cytosol. Acetyl-CoA C-acyltransferase (butanoyl-CoA) (r) (EC 2.3.1.16, 2.3.1.9), no gene assigned.
- Butanoyl-CoA + FAD → Crotonoyl-CoA + FADH2 in the cytosol. Acyl-CoA dehydrogenase (butanoyl-CoA) (EC 1.3.3.6, 1.3.8.1, 1.3.8.7, 1.3.99.-, 1.3.99.3), encoded by k141_70_24.
- Acetyl-CoA + Propanoyl-CoA ⇌ 3-Ocopentanoyl-CoA + CoA in the cytosol. Acetyl-CoA C-acyltransferase (3-oxovaleryl-CoA), no gene assigned.
- 3-Ocopentanoyl-CoA + H+ + NADH ⇌ 3-Hydroxypentoyl-CoA + NAD+ in the cytosol. 3-hydroxyacyl-CoA dehydrogenase (3-hydroxyacyl-CoA dehydrogenase (3-oxovaleryl-CoA)), no gene assigned.
- 3-Hydroxypentoyl-CoA ⇌ H2O + Pent-2-enoyl-CoA in the cytosol. 3-hydroxyacyl-CoA dehydratase (3-hydroxypentanoyl-CoA), encoded by k141_43_39.
- 3-Oxooctadecanoyl-CoA + H+ + NADH ⇌ (S)-3-Hydroxyoctadecanoyl-CoA + NAD+ in the cytosol. 3-hydroxyacyl-CoA dehydrogenase (3-oxooctadecanoyl-CoA), peroxisomal (EC 1.1.1.35), no gene assigned.
- (S)-3-Hydroxyoctadecanoyl-CoA + NAD+ → 3-Oxooctadecanoyl-CoA + H+ + NADH in the cytosol. 3-hydroxyacyl-CoA dehydrogenase (3-oxooctadecanoyl-CoA) (EC 1.1.1.35), encoded by k141_43_39.